Sulfur Metabolism (Ethanesulfonate) (SMP0419597)

Organism: Clostridium clostridioforme CM201
Category: Metabolite Pathway / Metabolic
Propagated by homology from SMP0000942

Summary
The sulfur metabolism pathway starts in three possible ways. The first is the uptake of sulfate through an active transport reaction via a sulfate transport system containing an ATP-binding protein which hydrolyses ATP. Sulfate is converted by the sulfate adenylyltransferase enzymatic complex to adenosine phosphosulfate through the addition of adenine from a molecule of ATP, along with one phosphate group. Adenosine phosphosulfate is further converted to phoaphoadenosine phosphosulfate through an ATP hydrolysis and dehydrogenation reaction by the adenylyl-sulfate kinase. Phoaphoadenosine phosphosulfate is finally dehydrogenated and converted to sulfite by phosphoadenosine phosphosulfate reductase. This reaction requires magnesium, and adenosine 3',5'-diphosphate is the bi-product. A thioredoxin is also oxidized. Sulfite can also be produced from the dehydrogenation of cyanide along with the conversion of thiosulfate to thiocyanate by the thiosulfate sulfurtransferase enzymatic complex. Sulfite next undergoes a series of reactions that lead to the production of pyruvic acid, which is a precursor for pathways such as gluconeogenesis. The first reaction in this series is the conversion of sulfite to hydrogen sulfide through hygrogenation and the deoxygenation of sulfite to form a water molecule. The reaction is catalyzed by the sulfite reductase [NADPH] flavoprotein alpha and beta components. Siroheme, 4Fe-4S, flavin mononucleotide, and FAD function as cofactors or prosthetic groups. Hydrogen sulfide next undergoes dehydrogenation in a reversible reaction to form L-Cysteine and acetic acid, via the cysteine synthase complex and the coenzyme pyridoxal 5'-phosphate. L-Cysteine is dehydrogenated and converted to 2-aminoacrylic acid (a bronsted acid) and hydrogen sulfide(which may be reused) by a larger enzymatic complex composed of cysteine synthase A/B, protein malY, cystathionine-β-lyase, and tryptophanase, along with the coenzyme pyridoxal 5'-phosphate. 2-aminoacrylic acid isomerizes to 2-iminopropanoate, which along with a water molecule and a hydrogen ion is lastly converted to pyruvic acid and ammonium in a spontaneous fashion. The second possible initial starting point for sulfur metabolism is the import of taurine(an alternate sulfur source) into the cytoplasm via the taurine ABC transporter complex. Taurine, oxoglutaric acid, and oxygen are converted to sulfite by the alpha-ketoglutarate-dependent taurine dioxygenase. Carbon dioxide, succinic acid, and aminoacetaldehyde are bi-products of this reaction. Sulfite next enters pyruvic acid synthesis as already described. The third variant of sulfur metabolism starts with the import of an alkyl sulfate, in this case 1-butanesulfonate, into the cytoplasm via an aliphatic sulfonate ABC transporter complex which hydrolyses ATP. 1-butanesulfonate is dehydrogenated and along with oxygen is converted to sulfite and betaine aldehyde by the FMNH2-dependent alkanesulfonate monooxygenase enzyme. Water and flavin mononucleotide(which is used in a subsequent reaction as a prosthetic group) are also produced. Sulfite is next converted to pyruvic acid by the process already described.